blankName (saracardoso/Metabolic_Models): Heme synthesis
Organism: Homo sapiens
4 reactions and 2 genes.

1. Protoporphyrinogen Oxidase, Mitochondrial (MAR01643), EC 1.3.3.4
   3 O2 + 2 protoporphyrinogen IX => 6 H2O + 2 protoporphyrin  (mitochondria)
   Genes: PPOX
   Evidence: PMID 8771201

2. Ferrochelatase, Mitochondrial (MAR01044), EC 4.99.1.1
   Fe2+ + protoporphyrin => 2 H+ + heme  (mitochondria)
   Genes: FECH
   Evidence: PMID 7983009

3. Protoporphyrinogen Oxidase (Aerobic) (MAR11316)
   1.5 O2 + protoporphyrinogen IX => 3 H2O + protoporphyrin  (cytosol)
   Evidence: PMID 21749716 Closed in the default model.

4. Ferrochelatase, Cytosol (MAR11406)
   Fe2+ + protoporphyrin => 2 H+ + heme  (cytosol)
   Evidence: PMID 21749716